Genome-scale model of Yarrowia lipolytica W29 (yhong075-sketch/iyali26_gem): Sulfur metabolism
Organism: Yarrowia lipolytica
7 reactions and 8 genes.

1. sulfate adenylyltransferase (R743), EC 2.7.7.4
   ATP + sulphate => diphosphate + 5'-adenylyl sulfate  (cytoplasm)
   Genes: COBRAProtein634
   Rhea 18133, 18134; KEGG R00529; MetaNetX MNXR188820

2. adenylyl-sulfate kinase (R127), EC 2.7.1.25
   ATP + 5'-adenylyl sulfate => ADP + 3'-phospho-5'-adenylyl sulfate  (cytoplasm)
   Genes: COBRAProtein116
   Rhea 24152, 24153; KEGG R00509; MetaNetX MNXR190488

3. phosphoadenylyl-sulfate reductase (thioredoxin) (R633), EC 1.8.4.8
   3'-phospho-5'-adenylyl sulfate + TRX1 => 2 H+_p+1 + adenosine 3',5'-bismonophosphate + TRX1-disulphide + sulphite  (cytoplasm)
   Genes: YALI1_F02309g and YALI1_B10635g
   MetaNetX MNXR145903

4. 3',5'-bisphosphate nucleotidase (R28), EC 3.1.3.7
   H2O + adenosine 3',5'-bismonophosphate + 4 H+_p+1 => phosphate + AMP  (cytoplasm)
   Genes: YALI1_F35109g
   Rhea 10040, 10041; KEGG R00188; MetaNetX MNXR190736

5. sulfite reductase (NADPH2) (R745), EC 1.8.1.2
   2 H+_p+1 + 3 NADPH + sulphite => 3 H2O + 3 NADP(+)_C21H28N7O17P3 + hydrogen sulfide  (cytoplasm)
   Genes: YALI1_D14058g and YALI1_E19603g
   Rhea 13801, 13802; KEGG R00858; MetaNetX MNXR104650

6. 3'-Phospho-5'-adenylyl sulfate 3'-phosphohydrolase (R1938), EC 3.1.3.7
   H2O + 3'-phospho-5'-adenylyl sulfate => phosphate + 5'-adenylyl sulfate  (cytoplasm)
   Genes: YALI1_F35109g
   Rhea 77639, 77640; KEGG R00508; MetaNetX MNXR190738

7. sulfate adenylyltransferase (ADP) (R744), EC 2.7.7.5
   ADP + sulphate => phosphate + 5'-adenylyl sulfate  (cytoplasm)
   Genes: YALI1_F37916g
   Rhea 16529, 16530; KEGG R00530; MetaNetX MNXR188850

Genes: YALI1_F35109g, COBRAProtein116, YALI1_F02309g, YALI1_B10635g, COBRAProtein634, YALI1_F37916g, YALI1_D14058g, YALI1_E19603g